Chlorocyclohexane and chlorobenzene degradation - Vibrio parahaemolyticus O1:Kuk FDA_R31
KEGG pathway vpf00361
Organism: Vibrio parahaemolyticus O1:Kuk FDA_R31 (Prokaryotes > Bacteria > other Gammaproteobacteria > Vibrio)
Projected from a reference pathway through KEGG orthologs, so not all of it need apply to this organism.
Class: Metabolism > Xenobiotics biodegradation and metabolism

[Reactions]
  2,5-Dichloro-carboxymethylenebut-2-en-4-olide => 2,5-Dichloro-4-oxohex-2-enedioate. 2,5-Dichloro-carboxymethylenebut-2-en-4-olide + H2O <=> 2,5-Dichloro-4-oxohex-2-enedioate (R06835, EC 3.1.1.45). Catalysed by carboxymethylenebutenolidase: M634_23190.
  cis-2-Chloro-4-carboxymethylenebut-2-en-1,4-olide => 2-Chloromaleylacetate. cis-2-Chloro-4-carboxymethylenebut-2-en-1,4-olide + H2O <=> 2-Chloromaleylacetate (R05511, EC 3.1.1.45). Catalysed by carboxymethylenebutenolidase: M634_23190.
  trans-4-Carboxymethylenebut-2-en-4-olide => 2-Maleylacetate. trans-4-Carboxymethylenebut-2-en-4-olide + H2O <=> 2-Maleylacetate (R06838, EC 3.1.1.45). Catalysed by carboxymethylenebutenolidase: M634_23190.
  cis-4-Carboxymethylenebut-2-en-4-olide => 2-Maleylacetate. cis-4-Carboxymethylenebut-2-en-4-olide + H2O <=> 2-Maleylacetate (R03893, EC 3.1.1.45). Catalysed by carboxymethylenebutenolidase: M634_23190.
  Protoanemonin => cis-Acetylacrylate. Protoanemonin + H2O <=> cis-Acetylacrylate (R05510, EC 3.1.1.45). Catalysed by carboxymethylenebutenolidase: M634_23190.
  2,3,5-Trichlorodienelactone => 2,3,5-Trichloromaleylacetate. 2,3,5-Trichlorodienelactone + H2O <=> 2,3,5-Trichloromaleylacetate (R09136, EC 3.1.1.45). Catalysed by carboxymethylenebutenolidase: M634_23190.
